Organism: Homo sapiens
Category: Metabolic

Description:
A triglyceride (TG, triacylglycerol, TAG, or triacylglyceride) is an ester derived from glycerol and three fatty acids. Triglycerides are the main constituents of body fat in humans and other animals, as well as vegetable fat. They are also present in the blood to enable the bidirectional transference of adipose fat and blood glucose from the liver, and are a major component of human skin oils. (Wikipedia) De novo biosynthesis of triglycerides is also known as the phosphatidic acid pathway, and it is mainly associated with the liver and adipose tissue. All membrane-localized enzymes are coloured dark green in the image. First, dihydroxyacetone phosphate (or glycerone phosphate) from glycolysis is used by the cytosolic enzyme glycerol-3-phosphate dehydrogenase [NAD(+)] to synthesize sn-glycerol 3-phosphate. Second, the mitochondrial outer membrane enzyme glycerol-3-phosphate acyltransferase esterifies an acyl-group to the sn-1 position of sn-glycerol 3-phosphate to form 1-acyl-sn-glycerol 3-phosphate (lysophosphatidic acid or LPA). The next three steps are localized to the endoplasmic reticulum membrane. The enzyme 1-acyl-sn-glycerol-3-phosphate acyltransferase converts LPA into phosphatidic acid (1,2-diacyl-sn-glycerol 3-phosphate) by esterifying an acyl-group to the sn-2 position of the glycerol backbone. Next, magnesium-dependent phosphatidate phosphatase catalyzes the conversion of phosphatidic acid into diacylglycerol. Last, the enzyme diacylglycerol O-acyltransferase synthesizes triacylglycerol from diacylglycerol and a fatty acyl-CoA.

Steps:
1. NADH + Dihydroxyacetone phosphate + Hydrogen Ion => NAD + Glycerol 3-phosphate; catalyst: Glycerol-3-phosphate dehydrogenase [NAD(+)], cytoplasmic (GPD1)
2. Docosanoyl-CoA + Glycerol 3-phosphate => Coenzyme A + LPA(22:0/0:0); catalyst: Glycerol-3-phosphate acyltransferase 1, mitochondrial (GPAM)
3. Palmitoleyl-CoA + LPA(22:0/0:0) => Coenzyme A + PA(22:0/16:1(9Z)); catalyst: 1-acyl-sn-glycerol-3-phosphate acyltransferase alpha (AGPAT1)
4. Water + PA(22:0/16:1(9Z)) => DG(22:0/16:1(9Z)/0:0) + Phosphate; catalyst: Phosphatidate phosphatase LPIN1 (LPIN1)
5. DG(22:0/16:1(9Z)/0:0) + Dihomo-gamma-Linolenoyl-CoA => Coenzyme A + TG(22:0/16:1(9Z)/20:3(8Z,11Z,14Z)); catalyst: Diacylglycerol O-acyltransferase 1 (DGAT1)

Linked pathways:
Glycolysis via Dihydroxyacetone phosphate

Proteins:
Glycerol-3-phosphate acyltransferase 1, mitochondrial (GPAM, Q9HCL2); Glycerol-3-phosphate dehydrogenase [NAD(+)], cytoplasmic (GPD1, P21695); 1-acyl-sn-glycerol-3-phosphate acyltransferase alpha (AGPAT1, Q99943); Diacylglycerol O-acyltransferase 1 (DGAT1, O75907); Phosphatidate phosphatase LPIN1 (LPIN1, Q14693)

Metabolites:
Coenzyme A; DG(22:0/16:1(9Z)/0:0); Dihomo-gamma-Linolenoyl-CoA; Dihydroxyacetone phosphate; Docosanoyl-CoA; Glycerol 3-phosphate; Hydrogen Ion; LPA(22:0/0:0); NAD; NADH; PA(22:0/16:1(9Z)); Palmitoleyl-CoA; Phosphate; TG(22:0/16:1(9Z)/20:3(8Z,11Z,14Z)); Water

References:
PMID 18238778, PMID 21873652, PMID 16214399, PMID 8944226, PMID 24549054, PMID 7772607, PMID 14702039, PMID 17974005

Pathway: De Novo Triacylglycerol Biosynthesis TG(22:0/16:1(9Z)/20:3(8Z,11Z,14Z)) (SMP0036122, PW037024)